Phenylalanine metabolism in Escherichia coli MS 78 1
Subsystem of AGORA2 Escherichia coli MS 78 1, a genome-scale metabolic model of Escherichia coli MS 78 1, version 2.01. It holds 34 reactions and 39 genes.

1. 3-hydroxycinnamate hydroxylase (3HCINNMH), EC 1.14.13.-
   3-hydroxycinnamic acid + H+ + NADH + O2 → 2,3-dihydroxicinnamic acid + H2O + NAD+  (cytosol)
   Genes: HMPREF9535_RS00090
   MetaNetX MNXR156

2. 2,3-dihydroxycinnamate 1,2-dioxygenase (DHCINDO), EC 1.13.11.16
   2,3-dihydroxicinnamic acid + O2 → H+ + 2-hydroxy-6-ketononatrienedioate  (cytosol)
   Genes: HMPREF9535_RS00095
   MetaNetX MNXR1547

3. 2-hydroxy-6-ketononotrienedioate hydrolase (HKNTDH), EC 3.7.1.14
   H2O + 2-hydroxy-6-ketononatrienedioate → Fumarate + H+ + 2-Oxopent-4-enoate  (cytosol)
   Genes: HMPREF9535_RS00100
   MetaNetX MNXR79300

4. 2-oxopent-4-enoate hydratase (OP4ENH), EC 4.2.1.80
   H2O + 2-Oxopent-4-enoate → 4-Hydroxy-2-oxopentanoate  (cytosol)
   Genes: HMPREF9535_RS00105 or WP_000160717.1
   MetaNetX MNXR69594

5. 4-hydroxy-2-oxopentanoate aldolase (HOPNTAL), EC 4.1.3.39
   4-Hydroxy-2-oxopentanoate → Acetaldehyde + Pyruvate  (cytosol)
   Genes: (HMPREF9535_RS00115 or WP_001013499.1) or (WP_001013499.1 or HMPREF9535_RS00115)
   MetaNetX MNXR2997

6. 3-(3-hydroxy-phenyl)propionate hydroxylase (3HPPPNH), EC 1.14.13.-
   3-(3-hydroxy-phenyl)propionate + H+ + NADH + O2 → 3-(2,3-Dihydroxyphenyl)propanoate + H2O + NAD+  (cytosol)
   Genes: HMPREF9535_RS00090
   MetaNetX MNXR162

7. 2,3-dihydroxypheylpropionate 1,2-dioxygenase (HPPPNDO), EC 1.13.11.16
   3-(2,3-Dihydroxyphenyl)propanoate + O2 → H+ + 2-Hydroxy-6-oxonona-2,4-diene-1,9-dioate  (cytosol)
   Genes: HMPREF9535_RS00095
   MetaNetX MNXR75896

8. 2-hydroxy-6-ketonona-2,4-dienedioic acid hydrolase (HKNDDH), EC 3.7.1.-
   H2O + 2-Hydroxy-6-oxonona-2,4-diene-1,9-dioate → H+ + 2-Oxopent-4-enoate + Succinate  (cytosol)
   Genes: HMPREF9535_RS00100
   MetaNetX MNXR71753

9. Cinnamate dioxygenase (CINNDO), EC 1.14.12.19, 1.14.12.-
   trans-Cinnamate + H+ + NADH + O2 → cis-3-(3-carboxyethenyl)-3,5-cyclohexadiene-1,2-diol + NAD+  (cytosol)
   Genes: HMPREF9535_RS01750 or HMPREF9535_RS01755
   MetaNetX MNXR1169

10. 2,3-dihydroxycinnamate dehydrogenase (DHCIND), EC 1.3.1.87
   cis-3-(3-carboxyethenyl)-3,5-cyclohexadiene-1,2-diol + NAD+ → 2,3-dihydroxicinnamic acid + H+ + NADH  (cytosol)
   Genes: HMPREF9535_RS01765
   MetaNetX MNXR1546

11. 3-deoxy-D-arabino-heptulosonate 7-phosphate synthetase (DDPA), EC 4.1.2.15
   D-Erythrose 4-phosphate + H2O + Phosphoenolpyruvate → 2-Dehydro-3-deoxy-D-arabino-heptonate 7-phosphate + phosphate  (cytosol)
   Genes: (HMPREF9535_RS12095 or HMPREF9535_RS10045 or HMPREF9535_RS14890) and unknown genes
   MetaNetX MNXR1486

12. 3-dehydroquinate synthase (DHQS), EC 4.2.3.4
   2-Dehydro-3-deoxy-D-arabino-heptonate 7-phosphate → 3-Dehydroquinate + phosphate  (cytosol)
   Genes: WP_000439846.1 or HMPREF9535_RS04275
   MetaNetX MNXR1594

13. 3-dehydroquinate dehydratase, irreversible (DHQTi), EC 4.2.1.10
   3-Dehydroquinate → 3-Dehydroshikimate + H2O  (cytosol)
   Genes: HMPREF9535_RS15550
   MetaNetX MNXR55233

14. shikimate dehydrogenase (SHK3Dr), EC 1.1.1.25
   3-Dehydroshikimate + H+ + NADPH ⇌ NADP+ + Shikimate  (cytosol)
   Genes: HMPREF9535_RS20900 or HMPREF9535_RS15545 or WP_000451211.1 or WP_000383460.1
   MetaNetX MNXR55917

15. shikimate:NAD+ 3-oxidoreductase (SHK3OR)
   NAD+ + Shikimate ⇌ 3-Dehydroshikimate + H+ + NADH  (cytosol)
   Genes: WP_000383460.1

16. shikimate kinase (SHKK), EC 2.7.1.71
   ATP + Shikimate → ADP + H+ + Shikimate 5-phosphate  (cytosol)
   Genes: 749532.3.3935_1.peg
   MetaNetX MNXR4842

17. 3-phosphoshikimate 1-carboxyvinyltransferase (PSCVT), EC 2.5.1.19
   Phosphoenolpyruvate + Shikimate 5-phosphate ⇌ 5-O-(1-Carboxyvinyl)-3-phosphoshikimate + phosphate  (cytosol)
   Genes: 749532.3.766_6.peg
   MetaNetX MNXR4464

18. chorismate synthase (CHORS), EC 4.2.3.5
   5-O-(1-Carboxyvinyl)-3-phosphoshikimate → chorismate + phosphate  (cytosol)
   Genes: 749532.3.3104_9.peg
   MetaNetX MNXR1160

19. chorismate mutase (CHORM), EC 5.4.99.5
   chorismate → Prephenate  (cytosol)
   Genes: 749532.3.1573_10_13.peg or 749532.3.1574_10_23.peg or 749532.3.4716_10.peg
   MetaNetX MNXR1159

20. L-arogenate aminotransferase (LAGAT)
   L-Arogenate + 2-Oxoglutarate ⇌ L-glutamate + Prephenate  (cytosol)
   Genes: WP_001297164.1 or HMPREF9535_RS19295

21. Phenylalanine Transaminase (PHETA1), EC 2.6.1.1, 2.6.1.42, 2.6.1.5, 2.6.1.57, 2.6.1.58, 2.6.1.9
   2-Oxoglutarate + L-phenylalanine ⇌ L-glutamate + keto-phenylpyruvate  (cytosol)
   Genes: 749532.3.1514_21.peg or 749532.3.3825_20.peg or 749532.3.4643_16.peg
   Rhea 25155; KEGG R00694; MetaNetX MNXR102631

22. Phenylpyruvate:Oxygen Oxidoreductase (Hydroxylating, Decarboxylating) (PPOR), EC 1.13.11.27
   O2 + keto-phenylpyruvate → 2-Hydroxyphenylacetate + CO2  (cytosol)
   Genes: (HMPREF9535_RS17740 or HMPREF9535_RS24580) or (HMPREF9535_RS24580 or HMPREF9535_RS17740)
   Rhea 31110; KEGG R01372; MetaNetX MNXR103126

23. L-arogenate:2-oxoglutarate aminotransferase (LARGNAT), EC 2.6.1.57
   L-Arogenate + Oxaloacetate ⇌ L-aspartate + Prephenate  (cytosol)
   Genes: 749532.3.1514_21.peg or 749532.3.3825_20.peg or 749532.3.4643_16.peg
   MetaNetX MNXR8691

24. prephenate dehydratase (PPNDH), EC 4.2.1.51
   H+ + Prephenate → CO2 + H2O + keto-phenylpyruvate  (cytosol)
   Genes: 749532.3.1573_10_13.peg
   MetaNetX MNXR4404

25. L-quinate:NADP+ 3-oxidoreductase (QUI3OR)
   NADP+ + Quinate ⇌ 3-Dehydroquinate + H+ + NADPH  (cytosol)
   Genes: WP_000383460.1

26. Quinate:NAD+ 5-oxidoreductase (QUI5OR)
   NAD+ + Quinate ⇌ 3-Dehydroquinate + H+ + NADH  (cytosol)
   Genes: WP_000383460.1

27. Melilotate 3-monooxygenase (MELTOX), EC 1.14.13.4
   H+ + Melilotate + NADH + O2 → 3-(2,3-Dihydroxyphenyl)propanoate + H2O + NAD+  (cytosol)
   Genes: HMPREF9535_RS00090
   MetaNetX MNXR7422

28. L-Phenylalanine Carboxy-Lyase (PHYCBOXL), EC 4.1.1.28, 4.1.1.53
   H+ + L-phenylalanine → CO2 + 2-phenylethanamine  (cytosol)
   Genes: HMPREF9535_RS21820 or WP_001005579.1
   Rhea 19720; KEGG R00699; MetaNetX MNXR102650

29. Phenylpropanoate Dioxygenase (PPPNDO), EC 1.14.12.19
   H+ + NADH + O2 + Phenylpropanoate → cis-3-(3-carboxyethyl)-3,5-cyclohexadiene-1,2-diol + NAD+  (cytosol)
   Genes: HMPREF9535_RS01750 or HMPREF9535_RS01755 or (HMPREF9535_RS01760 and HMPREF9535_RS01770)
   MetaNetX MNXR4410

30. 2,3-dihydroxyphenylpropionate dehydrogenase (DHPPD), EC 1.3.1.87
   cis-3-(3-carboxyethyl)-3,5-cyclohexadiene-1,2-diol + NAD+ → 3-(2,3-Dihydroxyphenyl)propanoate + H+ + NADH  (cytosol)
   Genes: HMPREF9535_RS01765
   MetaNetX MNXR1582

31. Phenylacetaldehyde:NAD+ Oxidoreductase Phenylalanine Metabolism Styrene Degradation (r0545), EC 1.2.1.5
   H2O + NAD+ + phenylacetaldehyde → 2 H+ + NADH + phenylacetate  (cytosol)
   Genes: HMPREF9535_RS14160
   MetaNetX MNXR652

32. Phenylacetate Coenzyme A Ligase (PACCOAL), EC 6.2.1.30
   ATP + CoA + phenylacetate → AMP + phenylacetyl-CoA(4-) + Diphosphate  (cytosol)
   Genes: HMPREF9535_RS14225
   Rhea 20959; KEGG R02539; MetaNetX MNXR102315

33. predicted multicomponent oxygenase/reductase subunit for phenylacetic acid degradation (PHACOAO), EC 1.14.13.149
   H2O + O2 + phenylacetyl-CoA(4-) → cis-dihydrodiol derivative of phenylacetyl-CoA  (cytosol)

34. Beta-ketoadipyl-CoA thiolase (KACOAT2), EC 2.3.1.16
   CoA + cis-dihydrodiol derivative of phenylacetyl-CoA + H2O → Acetyl-CoA + 3-hydroxyadipyl-CoA  (cytosol)